A KEGG organism pathway
Organism: Vigna angularis (adzuki bean) (Eukaryotes > Plants > Eudicots > Pea family) (part 11 of 12)
Derived from the reference map by orthology, which does not show that the pathway is active here.

Further reactions:
* 1,2-Diacyl-3-beta-D-galactosyl-sn-glycerol <=> Digalactosyl-diacylglycerol. 1,2-Diacyl-3-beta-D-galactosyl-sn-glycerol + UDP-alpha-D-galactose <=> Digalactosyl-diacylglycerol + UDP (R04469, EC 2.4.1.241). Catalysed by digalactosyldiacylglycerol synthase: 108329119, 108329638.
* 1,2-Diacyl-3-beta-D-galactosyl-sn-glycerol <=> 1,2-Diacyl-3-O-[beta-D-galactosyl-(1->6)-beta-D-galactosyl]-sn-glycerol. 2 1,2-Diacyl-3-beta-D-galactosyl-sn-glycerol <=> 1,2-Diacyl-3-O-[beta-D-galactosyl-(1->6)-beta-D-galactosyl]-sn-glycerol + 1,2-Diacyl-sn-glycerol (R04472, EC 2.4.1.184). Catalysed by galactolipid galactosyltransferase: 108323763.
* (6E)-8-Hydroxygeraniol <=> (6E)-8-Oxogeranial. (6E)-8-Hydroxygeraniol + 2 NADP+ <=> (6E)-8-Oxogeranial + 2 NADPH + 2 H+ (R08499, EC 1.1.1.324). Catalysed by 8-hydroxygeraniol dehydrogenase: 108320079, 108320082, 108321663, 108321671, 108323871, 108335256, 108335308.
* Genistein <=> Biochanin A. S-Adenosyl-L-methionine + Genistein <=> S-Adenosyl-L-homocysteine + Biochanin A (R02931, EC 2.1.1.46, 2.1.1.212). Catalysed by 2,7,4'-trihydroxyisoflavanone 4'-O-methyltransferase / isoflavone 4'-O-methyltransferase: 108341659.
* delta-Carotene <=> epsilon-Carotene (R07840, EC 5.5.1.18). Catalysed by lycopene epsilon-cyclase: 108331502.
* 3-(Methylthio)propanoate <=> 1,2-Dihydroxy-5-(methylthio)pent-1-en-3-one. 1,2-Dihydroxy-5-(methylthio)pent-1-en-3-one + Oxygen <=> 3-(Methylthio)propanoate + Formate + CO (R07363, EC 1.13.11.53). Catalysed by 1,2-dihydroxy-3-keto-5-methylthiopentene dioxygenase: 108324935, 108326130.
* Phytic acid <=> 1-Diphosinositol pentakisphosphate. ATP + Phytic acid <=> ADP + 1-Diphosinositol pentakisphosphate (R05799, EC 2.7.4.24). Catalysed by inositol-hexakisphosphate/diphosphoinositol-pentakisphosphate 1-kinase: 108328996, 108345984.
* 5-PP-InsP5 <=> 1D-myo-Inositol 1,5-bis(diphosphate) 2,3,4,6-tetrakisphosphate. ATP + 5-PP-InsP5 <=> ADP + 1D-myo-Inositol 1,5-bis(diphosphate) 2,3,4,6-tetrakisphosphate (R08964, EC 2.7.4.24). Catalysed by inositol-hexakisphosphate/diphosphoinositol-pentakisphosphate 1-kinase: 108328996, 108345984.
* Pelargonidin <=> Pelargonidin 3-O-glucoside + UDP. Pelargonidin + UDP-glucose <=> Pelargonidin 3-O-glucoside + UDP (R06534, EC 2.4.1.115). Catalysed by anthocyanidin 3-O-glucosyltransferase: 108320291.
* Lactosylceramide <=> Globotriaosylceramide. H2O + Globotriaosylceramide <=> D-Galactose + Lactosylceramide (R05961, EC 3.2.1.22). Catalysed by alpha-galactosidase: 108321332, 108328830, 108332018, 108344724, 108347241.
* Globotriaosylceramide <=> Globoside. H2O + Globoside <=> N-Acetyl-D-galactosamine + Globotriaosylceramide (R05963, EC 3.2.1.52). Catalysed by hexosaminidase: 108326537, 108329235, 108332480, 108333621.
* Globoside <=> IV4-alpha-Gal-Gb4Cer. UDP-D-galactose + Globoside <=> UDP + IV4-alpha-Gal-Gb4Cer (R11376, EC 2.4.1.228). Catalysed by lactosylceramide 4-alpha-galactosyltransferase: 108327324, 108342513.
* NORint <=> NOR2 antigen. UDP-D-galactose + NORint <=> UDP + NOR2 antigen (R11377, EC 2.4.1.228). Catalysed by lactosylceramide 4-alpha-galactosyltransferase: 108327324, 108342513.
* GM2 <=> GM1. GM1 + H2O <=> GM2 + D-Galactose (R06010, EC 3.2.1.23). Catalysed by beta-galactosidase: 108334217.
* GM3 <=> GM2. GM2 + H2O <=> GM3 + N-Acetyl-D-galactosamine (R06004, EC 3.2.1.52). Catalysed by hexosaminidase: 108326537, 108329235, 108332480, 108333621.
* Pectate <=> D-Galacturonate. Pectate + H2O <=> D-Galacturonate + Pectate (R01982, EC 3.2.1.15, 3.2.1.67). Catalysed by polygalacturonase: 108318975, 108325597, 108327464, 108327482, 108327620, 108328679, 108333651, 108333772, 108340121, 108345404, 108346769, 108346770, 108346774, 108347194, 108347242, 108347275, 108347296, 108347468; galacturan 1,4-alpha-galacturonidase: 108318675, 108322247, 108324589, 108324747, 108334378, 108334910, 128195934.
* Pectate <=> 4-(4-Deoxy-alpha-D-gluc-4-enuronosyl)-D-galacturonate. Pectate <=> 4-(4-Deoxy-alpha-D-gluc-4-enuronosyl)-D-galacturonate + Pectate (R02361, EC 4.2.2.2). Catalysed by pectate lyase: 108322452, 108324302, 108324725, 108325066, 108325206, 108326483, 108326560, 108326989, 108327030, 108327102, 108327940, 108328659, 108329165, 108330198, 108330589, 108335586, 108340157, 108340219, 108341635, 108342120, 108344199, 108344201, 108344202, 108344551, 108344552, 108345000, 108345298.
* Phosphatidylethanolamine <=> Phosphatidate. Phosphatidylethanolamine + H2O <=> Ethanolamine + Phosphatidate (R02051, EC 3.1.4.4). Catalysed by phospholipase D1/2: 108320624, 108321294, 108322306, 108323330, 108323478, 108324250, 108330787, 108331050, 108333372, 108333925, 108334641, 108338311, 108343560, 108347502; phospholipase D3/4: 108330059.
* Phosphatidylethanolamine <=> Phosphatidylserine. Phosphatidylethanolamine + L-Serine <=> Phosphatidylserine + Ethanolamine (R07376, EC 2.7.8.29). Catalysed by phosphatidylserine synthase 2: 108322074.
* CDP-diacylglycerol <=> Phosphatidylglycerophosphate. CDP-diacylglycerol + sn-Glycerol 3-phosphate <=> CMP + Phosphatidylglycerophosphate (R01801, EC 2.7.8.5). Catalysed by CDP-diacylglycerol---glycerol-3-phosphate 3-phosphatidyltransferase: 108321650, 108325936.
* Phosphatidylglycerophosphate <=> Phosphatidylglycerol. Phosphatidylglycerophosphate + H2O <=> Phosphatidylglycerol + Orthophosphate (R02029, EC 3.1.3.27). Catalysed by phosphatidylglycerophosphatase: 108343005, 108343151.
* CDP-diacylglycerol + Phosphatidylglycerol <=> Cardiolipin. Phosphatidylglycerol + CDP-diacylglycerol <=> Cardiolipin + CMP (R02030, EC 2.7.8.41). Catalysed by cardiolipin synthase (CMP-forming): 108332688.
* D-Glucose 6-phosphate <=> D-Glucose. ATP + D-Glucose <=> ADP + D-Glucose 6-phosphate (R00299, EC 2.7.1.1). Catalysed by hexokinase: 108320452, 108320825, 108337213, 108339182, 108340708, 108343714, 108347521.
* D-Glucose 6-phosphate <=> D-Fructose 6-phosphate (R00771, EC 5.3.1.9). Catalysed by glucose-6-phosphate isomerase: 108320285, 108331544, 108336279, 108343450.
* D-Glucose 6-phosphate <=> 1D-myo-Inositol 3-phosphate (R07324, EC 5.5.1.4). Catalysed by myo-inositol-1-phosphate synthase: 108321504, 108329030.
* Lactosylceramide <=> Glucosylceramide. Lactosylceramide + H2O <=> Glucosylceramide + D-Galactose (R03355, EC 3.2.1.23). Catalysed by beta-galactosidase: 108340478; beta-galactosidase: 108334217.
* Lactosylceramide sulfate <=> Gangliotriaosylceramide-II3 sulfate. Gangliotriaosylceramide-II3 sulfate + H2O <=> Lactosylceramide sulfate + N-Acetyl-D-galactosamine (R12963, EC 3.2.1.52). Catalysed by hexosaminidase: 108326537, 108329235, 108332480, 108333621.
* Glutathione <=> Cys-Gly. Glutathione + H2O <=> Cys-Gly + L-Glutamate (R00494, EC 3.4.19.13). Catalysed by gamma-glutamyltranspeptidase / glutathione hydrolase / leukotriene-C4 hydrolase: 108327078, 108339151, 108343700.
* Cys-Gly <=> Glycine + L-Cysteine. Cys-Gly + H2O <=> L-Cysteine + Glycine (R00899, EC 3.4.11.1, 3.4.11.2). Catalysed by leucyl aminopeptidase: 108321096, 108331443; aminopeptidase N: 108347444.
* Glutathione <=> (5-L-Glutamyl)-L-amino acid. Glutathione + L-Amino acid <=> Cys-Gly + (5-L-Glutamyl)-L-amino acid (R01262, EC 2.3.2.2). Catalysed by gamma-glutamyltranspeptidase / glutathione hydrolase / leukotriene-C4 hydrolase: 108327078, 108339151, 108343700.
* (5-L-Glutamyl)-L-amino acid <=> 5-Oxoproline. (5-L-Glutamyl)-L-amino acid <=> 5-Oxoproline + L-Amino acid (R03749, EC 4.3.2.9). Catalysed by gamma-glutamylcyclotransferase, plant: 108330026, 108337478.
* Glutathione <=> R-S-Glutathione. RX + Glutathione <=> Halide + R-S-Glutathione (R03522, EC 2.5.1.18). Catalysed by glutathione S-transferase: 108320228, 108320233, 108320254, 108321434, 108321454, 108323374, 108325270, 108325527, 108325770, 108326510, 108327698, 108327707, 108327716, 108328221, 108329013, 108329014, 108331002, 108331125, 108331206, 108333046, 108333047, 108333171, 108333222, 108336696, 108337278, 108337798, 108338484, 108339238, 108340509, 108341751, 108341804, 108342050, 108342304, 108342394, 108342408, 108342478, 108343857, 108343858, 108344491, 108344931, 108346224, 108346905, 108347426, 108347457; glutathione dehydrogenase/transferase: 108324205, 108329329.
* R-S-Glutathione <=> R-S-Cysteinylglycine. R-S-Glutathione + H2O <=> R-S-Cysteinylglycine + L-Glutamate (R03916, EC 2.3.2.2). Catalysed by gamma-glutamyltranspeptidase / glutathione hydrolase / leukotriene-C4 hydrolase: 108327078, 108339151, 108343700.
* R-S-Cysteinylglycine <=> S-Substituted L-cysteine. R-S-Cysteinylglycine + H2O <=> S-Substituted L-cysteine + Glycine (R04951, EC 3.4.11.1, 3.4.11.2). Catalysed by leucyl aminopeptidase: 108321096, 108331443; aminopeptidase N: 108347444.
* Glutathione disulfide <=> Glutathione. 2 Glutathione + NADP+ <=> Glutathione disulfide + NADPH + H+ (R00115, EC 1.8.1.7). Catalysed by glutathione reductase (NADPH): 108326338.
* Glutathione disulfide <=> Glutathione. Hydrogen peroxide + 2 Glutathione <=> Glutathione disulfide + 2 H2O (R00274, EC 1.11.1.9). Catalysed by glutathione peroxidase: 108320102, 108325906, 108328907, 108335727, 108335986, 108338736, 108347430, 108347458.
* Glutathione disulfide <=> Glutathione. 2 Glutathione + ROOH <=> Glutathione disulfide + H2O + ROH (R12578, EC 1.11.1.27). Catalysed by peroxiredoxin 6: 108319109.
* Paragloboside <=> IV4Gala-nLc4-Cer. UDP-D-galactose + Paragloboside <=> UDP + IV4Gala-nLc4-Cer (R11375, EC 2.4.1.228). Catalysed by lactosylceramide 4-alpha-galactosyltransferase: 108327324, 108342513.
* Dolichyl diphosphate <=> Dolichyl phosphate. Dolichyl diphosphate + H2O <=> Dolichyl phosphate + Orthophosphate (R01004, EC 3.6.1.43). Catalysed by dolichyldiphosphatase: 108319221.
* Peptide <=> L-Proline. Peptide + H2O <=> L-Proline + Peptide (R00135, EC 3.4.11.5). Catalysed by proline iminopeptidase: 108341082.
* Pyridoxal <=> Pyridoxal phosphate. Pyridoxal phosphate + H2O <=> Pyridoxal + Orthophosphate (R00173, EC 3.1.3.74). Catalysed by pyridoxal phosphate phosphatase PHOSPHO2: 108320154, 108320549, 108320646, 108320647, 108332949, 108333538, 108347014, 108347830, 128195595.
* P1,P3-Bis(5'-adenosyl) triphosphate <=> ADP. P1,P3-Bis(5'-adenosyl) triphosphate + H2O <=> ADP + AMP (R00187, EC 3.6.1.29). Catalysed by bis(5'-adenosyl)-triphosphatase: 108341840, 108342601.
* L-Asparagine <=> L-Aspartate. L-Asparagine + H2O <=> L-Aspartate + Ammonia (R00485, EC 3.5.1.1). Catalysed by L-asparaginase / beta-aspartyl-peptidase: 108331166, 108331712, 108336256, 108342393.
* Formamide <=> Ammonia. Formamide + H2O <=> Formate + Ammonia (R00524, EC 3.5.1.49). Catalysed by formamidase: 108323896.
* L-Asparagine <=> L-Aspartate. ATP + L-Aspartate + L-Glutamine + H2O <=> AMP + Diphosphate + L-Asparagine + L-Glutamate (R00578, EC 6.3.5.4). Catalysed by asparagine synthase (glutamine-hydrolysing): 108329422, 108338529, 108343291.
* ITP <=> IDP. ITP + H2O <=> IDP + Orthophosphate (R00719, EC 3.6.1.5). Catalysed by apyrase: 108335803; apyrase: 108327508, 108327837, 108328030, 108329048, 108345811.
* IDP <=> IMP. IDP + H2O <=> IMP + Orthophosphate (R00961, EC 3.6.1.5). Catalysed by apyrase: 108335803; apyrase: 108327508, 108327837, 108328030, 108329048, 108345811.
* ITP <=> IMP. ITP + H2O <=> IMP + Diphosphate (R00720, EC 3.6.1.66). Catalysed by XTP/dITP diphosphohydrolase: 108326223.
* ITP <=> IDP. ATP + IDP <=> ADP + ITP (R00722, EC 2.7.4.6). Catalysed by nucleoside-diphosphate kinase: 108322936, 108322959, 108346214.
* Ethanol <=> Acetaldehyde. Ethanol + NADP+ <=> Acetaldehyde + NADPH + H+ (R00746, EC 1.1.1.2). Catalysed by alcohol dehydrogenase (NADP+): 108318801, 108326969, 108345706, 108346216, 108346848, 108346897, 108348013.
* Ethanol <=> Acetaldehyde. Ethanol + NAD+ <=> Acetaldehyde + NADH + H+ (R00754, EC 1.1.1.1). Catalysed by alcohol dehydrogenase: 108327711, 108346073, 108347179; S-(hydroxymethyl)glutathione dehydrogenase / alcohol dehydrogenase: 108319979, 108323015, 108324969, 108338270, 108339775; alcohol dehydrogenase class-P: 108331990, 108338286, 108338292.
* 2-(alpha-Hydroxyethyl)thiamine diphosphate <=> Acetaldehyde. Acetaldehyde + Thiamin diphosphate <=> 2-(alpha-Hydroxyethyl)thiamine diphosphate (R00755, EC 4.1.1.1). Catalysed by pyruvate decarboxylase: 108320402, 108341716, 108342840, 108346926.
* Sucrose 6'-phosphate <=> UDP-glucose. UDP-glucose + D-Fructose 6-phosphate <=> UDP + Sucrose 6'-phosphate (R00766, EC 2.4.1.14). Catalysed by sucrose-phosphate synthase: 108334080, 108343111, 108344383.
* D-Sorbitol <=> D-Fructose. D-Sorbitol + NAD+ <=> D-Fructose + NADH + H+ (R00875, EC 1.1.1.14). Catalysed by L-iditol 2-dehydrogenase: 108344681.
* Dolichyl phosphate D-mannose <=> GDP-mannose + Dolichyl phosphate. GDP-mannose + Dolichyl phosphate <=> GDP + Dolichyl phosphate D-mannose (R01009, EC 2.4.1.83). Catalysed by dolichol-phosphate mannosyltransferase: 108320998; dolichol phosphate-mannose biosynthesis regulatory protein: 108337413; dolichol-phosphate mannosyltransferase subunit 3: 108345648, 108345948.
* D-Ribose <=> D-Ribose 5-phosphate. ATP + D-Ribose <=> ADP + D-Ribose 5-phosphate (R01051, EC 2.7.1.15). Catalysed by ribokinase: 108333990.
* ADP-ribose <=> D-Ribose 5-phosphate. ADP-ribose + H2O <=> AMP + D-Ribose 5-phosphate (R01054, EC 3.6.1.13, 3.6.1.53). Catalysed by manganese-dependent ADP-ribose/CDP-alcohol diphosphatase: 108330242, 108330655, 108330910, 108334577; ADP-ribose/FAD diphosphatase: 108324319, 108327071.
* L-Asparagine <=> 3-Cyano-L-alanine. L-Asparagine <=> 3-Cyano-L-alanine + H2O (R01267, EC 3.5.5.4, 4.2.1.65). Catalysed by beta-cyano-L-alanine hydratase/nitrilase: 108339531.
* Nicotinamide-beta-riboside <=> Nicotinamide. Nicotinamide-beta-riboside + H2O <=> Nicotinamide + D-Ribose (R01273, EC 3.2.2.3). Catalysed by uridine nucleosidase: 108327756, 108335733.
* 2-Oxosuccinamate <=> Oxaloacetate. 2-Oxosuccinamate + H2O <=> Oxaloacetate + Ammonia (R00348, EC 3.5.1.3). Catalysed by omega-amidase: 108331974.
* Acyl-[acyl-carrier protein] <=> trans-2,3-Dehydroacyl-[acyl-carrier protein]. Acyl-[acyl-carrier protein] + NADP+ <=> trans-2,3-Dehydroacyl-[acyl-carrier protein] + NADPH + H+ (R01404, EC 1.3.1.10, 1.3.1.-). Catalysed by enoyl-[acyl-carrier protein] reductase I: 108327767, 108338389, 108340338; mitochondrial enoyl-[acyl-carrier protein] reductase / trans-2-enoyl-CoA reductase: 108333117.
* 1,4-beta-D-Xylan <=> D-Xylose. D-Xylose + 1,4-beta-D-Xylan <=> 1,4-beta-D-Xylan + H2O (R01433, EC 3.2.1.37). Catalysed by xylan 1,4-beta-xylosidase: 108323313, 108323436, 108325165.
* D-Xylose <=> D-Xylulose (R01432, EC 5.3.1.5). Catalysed by xylose isomerase: 108322105.
* alpha-D-Xylose 1-phosphate <=> UDP-D-xylose. UTP + alpha-D-Xylose 1-phosphate <=> Diphosphate + UDP-D-xylose (R01471, EC 2.7.7.64). Catalysed by UDP-sugar pyrophosphorylase: 108332148.
* Deoxycytidine <=> dCMP. dCMP + H2O <=> Deoxycytidine + Orthophosphate (R01664, EC 3.1.3.5, 3.1.3.89). Catalysed by 5'/3'-nucleotidase: 108320794, 108323318, 108331114, 108333090; 5'-deoxynucleotidase: 108321554, 108335155, 108335965.
* Butanoic acid <=> Butanoyl-CoA. ATP + Butanoic acid + CoA <=> AMP + Diphosphate + Butanoyl-CoA (R01176, EC 6.2.1.2). Catalysed by acetate/butyrate---CoA ligase: 108347898.
* Pyridoxal <=> Pyridoxine. Pyridoxine + NADP+ <=> Pyridoxal + NADPH + H+ (R01708, EC 1.1.1.65). Catalysed by pyridoxine 4-dehydrogenase: 108330074.
* Pyridoxal <=> Pyridoxamine. Pyridoxamine + H2O + Oxygen <=> Pyridoxal + Ammonia + Hydrogen peroxide (R01710, EC 1.4.3.5). Catalysed by pyridoxamine 5'-phosphate oxidase: 108319240.
* Pyridoxal <=> Pyridoxine. Pyridoxine + Oxygen <=> Pyridoxal + Hydrogen peroxide (R01711, EC 1.4.3.5). Catalysed by pyridoxamine 5'-phosphate oxidase: 108319240.
* (R)-S-Lactoylglutathione <=> (R)-Lactate. (R)-S-Lactoylglutathione + H2O <=> Glutathione + (R)-Lactate (R01736, EC 3.1.2.6). Catalysed by hydroxyacylglutathione hydrolase: 108331212, 108333030, 108336302, 108339553.
* ADP-ribose <=> alpha-D-Ribose 1-phosphate. ADP-ribose + H2O <=> alpha-D-Ribose 1-phosphate + AMP (R01885, EC 3.6.1.21). Catalysed by ADP-sugar diphosphatase: 108342720.
* D-Glucosamine <=> D-Glucosamine 6-phosphate. ATP + D-Glucosamine <=> ADP + D-Glucosamine 6-phosphate (R01961, EC 2.7.1.1). Catalysed by hexokinase: 108320452, 108320825, 108337213, 108339182, 108340708, 108343714, 108347521.
* Imidazole-4-acetaldehyde <=> Imidazole-4-acetate. Imidazole-4-acetaldehyde + NAD+ + H2O <=> Imidazole-4-acetate + NADH + H+ (R04065, EC 1.2.1.3). Catalysed by aldehyde dehydrogenase (NAD+): 108319579, 108321467, 108323694, 108323921, 108332188, 108334187, 108335268, 108338579, 108342198, 108346120; aldehyde dehydrogenase family 7 member A1: 108331606.
* 5alpha-Pregnane-3,20-dione <=> Progesterone. 5alpha-Pregnane-3,20-dione + NADP+ <=> Progesterone + NADPH + H+ (R02208, EC 1.3.1.22). Catalysed by 3-oxo-5-alpha-steroid 4-dehydrogenase 3 / polyprenol reductase: 108324616, 108339543.
* Arachidonate <=> Phosphatidylcholine. Phosphatidylcholine + H2O <=> 1-Acyl-sn-glycero-3-phosphocholine + Arachidonate (R01317, EC 3.1.1.4). Catalysed by secretory phospholipase A2: 108344720; TAG lipase / steryl ester hydrolase / phospholipase A2 / LPA acyltransferase: 108323295, 108326398.
* Nicotinamide-beta-riboside <=> Nicotinamide D-ribonucleotide. Nicotinamide D-ribonucleotide + H2O <=> Nicotinamide-beta-riboside + Orthophosphate (R02323, EC 3.1.3.5, 3.1.3.-). Catalysed by 5'/3'-nucleotidase: 108320794, 108323318, 108331114, 108333090; pyrimidine and pyridine-specific 5'-nucleotidase: 108324134, 108329273.
* Nicotinamide D-ribonucleotide <=> NAD+. NAD+ + H2O <=> AMP + Nicotinamide D-ribonucleotide (R00103, EC 3.6.1.22, 3.6.1.9). Catalysed by ectonucleotide pyrophosphatase/phosphodiesterase family member 1/3: 108322900, 108345865; NAD+ diphosphatase: 108323823, 108331838.
* Nicotinamide D-ribonucleotide <=> NAD+. ATP + Nicotinamide D-ribonucleotide <=> Diphosphate + NAD+ (R00137, EC 2.7.7.1, 2.7.7.18). Catalysed by nicotinamide mononucleotide adenylyltransferase: 108338264.
* Deoxycytidine <=> Deoxyuridine. Deoxycytidine + H2O <=> Deoxyuridine + Ammonia (R02485, EC 3.5.4.5). Catalysed by cytidine deaminase: 108322925, 108326176, 108339229, 108344918.
* Deoxyuridine <=> dUMP. ATP + Deoxyuridine <=> ADP + dUMP (R02099, EC 2.7.1.21). Catalysed by thymidine kinase: 108319778, 108343391.
* Deoxyuridine <=> dUMP. dUMP + H2O <=> Deoxyuridine + Orthophosphate (R02102, EC 3.1.3.5, 3.1.3.89). Catalysed by 5'/3'-nucleotidase: 108320794, 108323318, 108331114, 108333090; 5'-deoxynucleotidase: 108321554, 108335155, 108335965.
* Cinnamaldehyde <=> Cinnamoyl-CoA. Cinnamaldehyde + CoA + NADP+ <=> Cinnamoyl-CoA + NADPH + H+ (R02506, EC 1.2.1.44). Catalysed by cinnamoyl-CoA reductase: 108320633, 108334476.
* Cinnamoyl-CoA <=> trans-Cinnamate. ATP + trans-Cinnamate + CoA <=> AMP + Diphosphate + Cinnamoyl-CoA (R02255, EC 6.2.1.12). Catalysed by 4-coumarate--CoA ligase: 108320913, 108322006, 108322133, 108322156, 108322188, 108322554, 108333016, 108333968, 108335989, 108340004, 108341430, 108343957, 108344458.
* (R)-S-Lactoylglutathione <=> Methylglyoxal. (R)-S-Lactoylglutathione <=> Glutathione + Methylglyoxal (R02530, EC 4.4.1.5). Catalysed by lactoylglutathione lyase: 108321856, 108322025, 108332415, 108341050, 108344868, 108347747.
* Prostaglandin F2alpha <=> Prostaglandin E2. Prostaglandin F2alpha + NADP+ <=> Prostaglandin E2 + NADPH + H+ (R02581, EC 1.1.1.184, 1.1.1.189). Catalysed by carbonyl reductase 1: 108323779, 108335170, 108337975.
* Prostaglandin E2 <=> Prostaglandin H2. Prostaglandin H2 <=> Prostaglandin E2 (R02265, EC 5.3.99.3). Catalysed by microsomal prostaglandin-E synthase 2: 108342805, 108343811; cytosolic prostaglandin-E synthase: 108344741.
* N-Trimethyl-2-aminoethylphosphonate <=> CMP-N-trimethyl-2-aminoethylphosphonate. CTP + N-Trimethyl-2-aminoethylphosphonate <=> Diphosphate + CMP-N-trimethyl-2-aminoethylphosphonate (R02590, EC 2.7.7.15). Catalysed by choline-phosphate cytidylyltransferase: 108321048, 108322755.
* beta-D-Fructose 2,6-bisphosphate <=> beta-D-Fructose 6-phosphate. beta-D-Fructose 2,6-bisphosphate + H2O <=> beta-D-Fructose 6-phosphate + Orthophosphate (R02731, EC 3.1.3.46). Catalysed by 6-phosphofructo-2-kinase / fructose-2,6-biphosphatase 3: 108323732, 108336683, 108343413.
* beta-D-Fructose 6-phosphate <=> alpha-D-Glucose 6-phosphate. alpha-D-Glucose 6-phosphate <=> beta-D-Fructose 6-phosphate (R02740, EC 5.3.1.9). Catalysed by glucose-6-phosphate isomerase: 108320285, 108331544, 108336279, 108343450.
* 2-Deoxy-D-ribose 5-phosphate <=> Deoxyribose. 2-Deoxy-D-ribose 5-phosphate + ADP <=> Deoxyribose + ATP (R02750, EC 2.7.1.15). Catalysed by ribokinase: 108333990.
* 3-Oxoacyl-[acyl-carrier protein] <=> (3R)-3-Hydroxyacyl-[acyl-carrier protein]. (3R)-3-Hydroxyacyl-[acyl-carrier protein] + NADP+ <=> 3-Oxoacyl-[acyl-carrier protein] + NADPH + H+ (R02767, EC 1.1.1.100). Catalysed by 3-oxoacyl-[acyl-carrier protein] reductase: 108320272, 108320273, 108327852, 108329653, 108338589.
* (3R)-3-Hydroxyacyl-[acyl-carrier protein] <=> trans-2,3-Dehydroacyl-[acyl-carrier protein]. (3R)-3-Hydroxyacyl-[acyl-carrier protein] <=> trans-2,3-Dehydroacyl-[acyl-carrier protein] + H2O (R10208, EC 4.2.1.59). Catalysed by 3-hydroxyacyl-[acyl-carrier-protein] dehydratase: 108326796, 108343078.
* UDPMurNAc(oyl-L-Ala-D-gamma-Glu-L-Lys-D-Ala-D-Ala) <=> MurAc(oyl-L-Ala-D-gamma-Glu-L-Lys-D-Ala-D-Ala)-diphospho-undecaprenol. UDPMurNAc(oyl-L-Ala-D-gamma-Glu-L-Lys-D-Ala-D-Ala) + di-trans,poly-cis-Undecaprenyl phosphate <=> UMP + MurAc(oyl-L-Ala-D-gamma-Glu-L-Lys-D-Ala-D-Ala)-diphospho-undecaprenol (R05629, EC 2.7.8.13). Catalysed by phospho-N-acetylmuramoyl-pentapeptide-transferase: 108343457.
* MurAc(oyl-L-Ala-D-gamma-Glu-L-Lys-D-Ala-D-Ala)-diphospho-undecaprenol <=> Undecaprenyl-diphospho-N-acetylmuramoyl-(N-acetylglucosamine)-L-alanyl-gamma-D-glutamyl-L-lysyl-D-alanyl-D-alanine. MurAc(oyl-L-Ala-D-gamma-Glu-L-Lys-D-Ala-D-Ala)-diphospho-undecaprenol + UDP-N-acetyl-alpha-D-glucosamine <=> Undecaprenyl-diphospho-N-acetylmuramoyl-(N-acetylglucosamine)-L-alanyl-gamma-D-glutamyl-L-lysyl-D-alanyl-D-alanine + UDP (R05662, EC 2.4.1.227). Catalysed by UDP-N-acetylglucosamine--N-acetylmuramyl-(pentapeptide) pyrophosphoryl-undecaprenol N-acetylglucosamine transferase: 108323410.
* XTP <=> Xanthosine 5'-phosphate. XTP + H2O <=> Xanthosine 5'-phosphate + Diphosphate (R02720, EC 3.6.1.66). Catalysed by XTP/dITP diphosphohydrolase: 108326223.
* Tropine <=> Tropinone. Tropine + NADP+ <=> Tropinone + NADPH + H+ (R02832, EC 1.1.1.206). Catalysed by tropinone reductase I: 108319619, 108319621, 108319622, 108319623, 108319647, 108319649, 108327015, 108327443, 108327444, 108327782, 108329054, 108329055, 108329104, 108329105, 108329568, 128193327, 128193338.
* Pantetheine <=> Pantetheine 4'-phosphate. ATP + Pantetheine <=> ADP + Pantetheine 4'-phosphate (R02971, EC 2.7.1.33). Catalysed by type II pantothenate kinase: 108323743.
* Leukotriene B4 <=> Leukotriene A4. Leukotriene A4 + H2O <=> Leukotriene B4 (R03057, EC 3.3.2.6). Catalysed by leukotriene-A4 hydrolase: 108326058.
* 3-Mercaptolactate <=> Mercaptopyruvate. 3-Mercaptolactate + NAD+ <=> Mercaptopyruvate + NADH + H+ (R03104, EC 1.1.1.27). Catalysed by L-lactate dehydrogenase: 108330801, 108334756.
* Kaempferol <=> Dihydrokaempferol. Dihydrokaempferol + 2-Oxoglutarate + Oxygen <=> Kaempferol + Succinate + CO2 + H2O (R03126, EC 1.14.20.6). Catalysed by flavonol synthase: 108337532, 108345477.
* 4-Trimethylammoniobutanal <=> 4-Trimethylammoniobutanoate. 4-Trimethylammoniobutanal + NAD+ + H2O <=> 4-Trimethylammoniobutanoate + NADH + H+ (R03283, EC 1.2.1.3). Catalysed by aldehyde dehydrogenase (NAD+): 108319579, 108321467, 108323694, 108323921, 108332188, 108334187, 108335268, 108338579, 108342198, 108346120; aldehyde dehydrogenase family 7 member A1: 108331606.
* 1D-myo-Inositol 3,4,5,6-tetrakisphosphate <=> 1D-myo-Inositol 1,3,4,5,6-pentakisphosphate. ATP + 1D-myo-Inositol 3,4,5,6-tetrakisphosphate <=> ADP + 1D-myo-Inositol 1,3,4,5,6-pentakisphosphate (R03479, EC 2.7.1.134). Catalysed by inositol-1,3,4-trisphosphate 5/6-kinase / inositol-tetrakisphosphate 1-kinase: 108324293, 108331691, 108331730, 108335333, 108344323.
* 2-Hydroxyglutarate <=> 2-Oxoglutarate. 2-Hydroxyglutarate + FAD <=> 2-Oxoglutarate + FADH2 (R03534, EC 1.1.99.2). Catalysed by 2-hydroxyglutarate dehydrogenase: 108345625.
* 3'-AMP <=> Adenosine. 3'-AMP + H2O <=> Adenosine + Orthophosphate (R01562, EC 3.1.3.6). Catalysed by 5'/3'-nucleotidase: 108320794, 108323318, 108331114, 108333090.
* 3'-UMP <=> Uridine. 3'-UMP + H2O <=> Uridine + Orthophosphate (R01877, EC 3.1.3.6). Catalysed by 5'/3'-nucleotidase: 108320794, 108323318, 108331114, 108333090.
* Cyanate <=> Carbamate. Cyanate + H+ + HCO3- <=> CO2 + Carbamate (R03546, EC 4.2.1.104). Catalysed by cyanate lyase: 108326340.
* Carbamate <=> Carbamoyl phosphate. ATP + Carbamate <=> ADP + Carbamoyl phosphate (R01395, EC 6.3.5.5). Catalysed by carbamoyl-phosphate synthase large subunit: 108334019; carbamoyl-phosphate synthase small subunit: 108330561, 108343154.
* L-Selenocysteine <=> L-Alanine + Hydrogen selenide. L-Selenocysteine + Reduced acceptor <=> Hydrogen selenide + L-Alanine + Acceptor (R03599, EC 4.4.1.16). Catalysed by cysteine desulfurase / selenocysteine lyase: 108343016.
* (9Z,11E)-(13S)-13-Hydroperoxyoctadeca-9,11-dienoic acid <=> Linoleate. Linoleate + Oxygen <=> (9Z,11E)-(13S)-13-Hydroperoxyoctadeca-9,11-dienoic acid (R03626, EC 1.13.11.12). Catalysed by lipoxygenase: 108318688, 108319146, 108319980, 108319986, 108340288, 108341692, 108345553, 108347100, 108347472, 128196372, 128196373.
* Linoleate <=> Phosphatidylcholine. Phosphatidylcholine + H2O <=> 1-Acyl-sn-glycero-3-phosphocholine + Linoleate (R07064, EC 3.1.1.4). Catalysed by secretory phospholipase A2: 108344720; TAG lipase / steryl ester hydrolase / phospholipase A2 / LPA acyltransferase: 108323295, 108326398.
* Glutaminyl-tRNA <=> L-Glutamine. ATP + L-Glutamine + tRNA(Gln) <=> AMP + Diphosphate + Glutaminyl-tRNA (R03652, EC 6.1.1.18). Catalysed by glutaminyl-tRNA synthetase: 108326254.
* Aminoacetone <=> Methylglyoxal. Aminoacetone + H2O + Oxygen <=> Methylglyoxal + Ammonia + Hydrogen peroxide (R02529, EC 1.4.3.21). Catalysed by primary-amine oxidase: 108324768, 108325121, 108325192, 108325802, 108329421, 108331906, 108334203, 108334725, 108343133.
* Phylloquinone <=> Phylloquinol. Phylloquinone + NADH + H+ <=> Phylloquinol + NAD+ (R03816, EC 1.6.5.2). Catalysed by NAD(P)H dehydrogenase (quinone): 108334356, 108335083, 108340474, 108341899, 108342455, 108343462, 108344859.
* Tryparedoxin <=> Tryparedoxin disulfide. 2'-Deoxyribonucleoside diphosphate + Tryparedoxin disulfide + H2O <=> Ribonucleoside diphosphate + Tryparedoxin (R08363, EC 1.17.4.1). Catalysed by ribonucleoside-diphosphate reductase subunit M1: 108323826, 108348006; ribonucleoside-diphosphate reductase subunit M2: 108327962, 108329318, 108334791.
* Protein lysine <=> Protein N6-methyl-L-lysine. Protein lysine + S-Adenosyl-L-methionine <=> Protein N6-methyl-L-lysine + S-Adenosyl-L-homocysteine (R03875, EC 2.1.1.354, 2.1.1.355, 2.1.1.356, 2.1.1.357, 2.1.1.368, 2.1.1.369, 2.1.1.60). Catalysed by [histone H3]-lysine9 N-trimethyltransferase EHMT: 108329575, 108335748, 108335858; [histone H3]-lysine4/36 N-trimethyltransferase SMYD: 108329914; [histone H3]-lysine27 N-trimethyltransferase EZH2: 108326306; [histone H3]-lysine36 N-dimethyltransferase SETMAR: 108344853; calmodulin-lysine N-methyltransferase: 108340980; [histone H3]-lysine4 N-trimethyltransferase ATXR3: 108333849; [histone H3]-lysine9 N-dimethyltransferase: 108329311, 108332488, 108340788; [histone H3]-lysine27 N-methyltransferase: 108328313, 108330963.
* Protein N6-methyl-L-lysine <=> Protein N6,N6-dimethyl-L-lysine. S-Adenosyl-L-methionine + Protein N6-methyl-L-lysine <=> S-Adenosyl-L-homocysteine + Protein N6,N6-dimethyl-L-lysine (R04866, EC 2.1.1.354, 2.1.1.355, 2.1.1.356, 2.1.1.357, 2.1.1.368, 2.1.1.60). Catalysed by [histone H3]-lysine9 N-trimethyltransferase EHMT: 108329575, 108335748, 108335858; [histone H3]-lysine4/36 N-trimethyltransferase SMYD: 108329914; [histone H3]-lysine27 N-trimethyltransferase EZH2: 108326306; [histone H3]-lysine36 N-dimethyltransferase SETMAR: 108344853; calmodulin-lysine N-methyltransferase: 108340980; [histone H3]-lysine4 N-trimethyltransferase ATXR3: 108333849; [histone H3]-lysine9 N-dimethyltransferase: 108329311, 108332488, 108340788.
* Protein N6,N6-dimethyl-L-lysine <=> Protein N6,N6,N6-trimethyl-L-lysine. S-Adenosyl-L-methionine + Protein N6,N6-dimethyl-L-lysine <=> S-Adenosyl-L-homocysteine + Protein N6,N6,N6-trimethyl-L-lysine (R04867, EC 2.1.1.354, 2.1.1.355, 2.1.1.356, 2.1.1.60). Catalysed by [histone H3]-lysine9 N-trimethyltransferase EHMT: 108329575, 108335748, 108335858; [histone H3]-lysine4/36 N-trimethyltransferase SMYD: 108329914; [histone H3]-lysine27 N-trimethyltransferase EZH2: 108326306; calmodulin-lysine N-methyltransferase: 108340980; [histone H3]-lysine4 N-trimethyltransferase ATXR3: 108333849.
* Glutaminyl-tRNA <=> L-Glutamyl-tRNA(Gln). Glutaminyl-tRNA + L-Glutamate + Orthophosphate + ADP <=> L-Glutamyl-tRNA(Gln) + L-Glutamine + ATP + H2O (R03905, EC 6.3.5.7). Catalysed by aspartyl-tRNA(Asn)/glutamyl-tRNA(Gln) amidotransferase subunit A: 108343378; aspartyl-tRNA(Asn)/glutamyl-tRNA(Gln) amidotransferase subunit B: 108320139; aspartyl-tRNA(Asn)/glutamyl-tRNA(Gln) amidotransferase subunit C: 108326542.
* 1,4-beta-D-Xylan <=> UDP-D-xylose. UDP-D-xylose + 1,4-beta-D-Xylan <=> UDP + 1,4-beta-D-Xylan (R03928, EC 2.4.2.24). Catalysed by 1,4-beta-D-xylan synthase: 108329259.
* 3'-CMP <=> Cytidine. 3'-CMP + H2O <=> Cytidine + Orthophosphate (R02370, EC 3.1.3.6). Catalysed by 5'/3'-nucleotidase: 108320794, 108323318, 108331114, 108333090.
* 3-Hydroxyisovaleryl-CoA <=> 3-Methylcrotonyl-CoA. 3-Hydroxyisovaleryl-CoA <=> 3-Methylcrotonyl-CoA + H2O (R04137, EC 4.2.1.17). Catalysed by enoyl-CoA hydratase: 108331591.
* Globoside <=> alpha-D-Galactosyl-(1->4)-beta-D-galactosyl-(1->4)-beta-D-glucosyl-(1<->1)-ceramide. alpha-D-Galactosyl-(1->4)-beta-D-galactosyl-(1->4)-beta-D-glucosyl-(1<->1)-ceramide + N-Acetyl-D-galactosamine <=> Globoside + H2O (R04184, EC 3.2.1.52). Catalysed by hexosaminidase: 108326537, 108329235, 108332480, 108333621.
* alpha-D-Galactosyl-(1->4)-beta-D-galactosyl-(1->4)-beta-D-glucosyl-(1<->1)-ceramide <=> Lactosylceramide. alpha-D-Galactosyl-(1->4)-beta-D-galactosyl-(1->4)-beta-D-glucosyl-(1<->1)-ceramide + H2O <=> D-Galactose + Lactosylceramide (R03618, EC 3.2.1.22). Catalysed by alpha-galactosidase: 108321332, 108328830, 108332018, 108344724, 108347241.
* (2S,3S)-3-Hydroxy-2-methylbutanoyl-CoA <=> 2-Methylbut-2-enoyl-CoA. (2S,3S)-3-Hydroxy-2-methylbutanoyl-CoA <=> 2-Methylbut-2-enoyl-CoA + H2O (R04204, EC 4.2.1.17). Catalysed by enoyl-CoA hydratase: 108331591.
* 2-Methylbut-2-enoyl-CoA <=> (S)-2-Methylbutanoyl-CoA. (S)-2-Methylbutanoyl-CoA + Acceptor <=> 2-Methylbut-2-enoyl-CoA + Reduced acceptor (R03172, EC 1.3.8.7). Catalysed by acyl-CoA dehydrogenase: 108321128.
* 2-Aminoethylphosphonate <=> CMP-2-aminoethylphosphonate. CTP + 2-Aminoethylphosphonate <=> Diphosphate + CMP-2-aminoethylphosphonate (R04247, EC 2.7.7.14). Catalysed by ethanolamine-phosphate cytidylyltransferase: 108322961, 108328918.
* CMP-2-aminoethylphosphonate <=> Diacylglyceryl-2-aminoethylphosphonate. CMP-2-aminoethylphosphonate + 1,2-Diacyl-sn-glycerol <=> CMP + Diacylglyceryl-2-aminoethylphosphonate (R04920, EC 2.7.8.1). Catalysed by ethanolaminephosphotransferase: 108335112, 108340791.

Name of this pathway: Metabolic pathways - Vigna angularis (adzuki bean)
KEGG pathway var01100
